Lactobacillus reuteri strain IRT (Tjmoutinho/Lactobacillus), a genome-scale metabolic model of Limosilactobacillus reuteri: subsystems with one or two reactions
The model file names no subsystems; reactions are grouped by the subsystem or pathway that their identifiers have in BiGG, VMH, KEGG or MetaCyc, so a group may be only a fragment of its pathway.

Sphingolipid metabolism
- H2O + LacCer ⇌ Galactose + Glucocerebroside in the cytosol. beta-D-Galactosyl-1,4-beta-D-glucosylceramide galactohydrolase (EC 3.2.1.23), encoded by 1598_.SBML_DOT__peg_._1166.
- H2O + LacCer ⇌ beta D-Galactose + Glucocerebroside in the cytosol. beta-D-Galactosyl-1,4-beta-D-glucosylceramide galactohydrolase (EC 3.2.1.23), encoded by 1598_.SBML_DOT__peg_._1166.

Biosynthesis of siderophore group nonribosomal peptides
- H2O + Isochorismate → Pyruvate + 2,3-Dihydroxy-2,3-dihydrobenzoate in the cytosol. Isochorismate pyruvate-hydrolase (EC 3.3.2.1), encoded by 1598_.SBML_DOT__peg_._1462.

S-adenosyl-L-methionine cycle I
- S-Ribosylhomocysteine → Homocysteine + 4-5-dihydroxy-2-3-pentanedione in the cytosol. S-ribosylhomocysteine lyase (EC 4.4.1.21), encoded by 1598_.SBML_DOT__peg_._1622.

Methane metabolism
- ATP + D-fructose-6-phosphate ⇌ ADP + H+ + D-fructose-1,6-bisphosphate in the cytosol. ATP:D-fructose-6-phosphate 1-phosphotransferase (EC 2.7.1.11), encoded by 1598_.SBML_DOT__peg_._1318 or 1598_.SBML_DOT__peg_._1530.
- D-fructose-1,6-bisphosphate ⇌ Glycerone-phosphate + Glyceraldehyde3-phosphate in the cytosol. D-fructose-1,6-bisphosphate D-glyceraldehyde-3-phosphate-lyase (glycerone-phosphate-forming) (EC 4.1.2.13), encoded by 1598_.SBML_DOT__peg_._251.

Ethylbenzene degradation
- H2O + 2-Hydroxy-6-oxo-octa-2,4-dienoate ⇌ H+ + Propionate + Oxopent-4-enoate in the cytosol. 2-Hydroxy-6-oxo-octa-2,4-dienoate acylhydrolase (EC 3.7.1.-), encoded by 1598_.SBML_DOT__peg_._1754.

(aminomethyl)phosphonate degradation
- H2O + PPi → 2 Phosphate + H+ in the cytosol. diphosphate phosphohydrolase (EC 3.6.1.1), encoded by 1598_.SBML_DOT__peg_._828.

Vitamin B6 metabolism
- H2O + NAD + D-Erythrose4-phosphate → NADH + 2 H+ + 4-Phosphoerythronate in the cytosol. D-erythrose 4-phosphate:NAD+ oxidoreductase (EC 1.2.1.72), encoded by 1598_.SBML_DOT__peg_._411.
- L-Glutamine + Glyceraldehyde3-phosphate + D-Ribulose5-phosphate → 3 H2O + Phosphate + Pyridoxal phosphate + L-Glutamate + H+ in the cytosol. Pyridoxal 5-phosphate synthase, no gene assigned.

Phenylalanine, tyrosine and tryptophan biosynthesis
- Indoleglycerol phosphate ⇌ Glyceraldehyde3-phosphate + indol in the cytosol. (1S,2R)-1-C-(indol-3-yl)glycerol 3-phosphate D-glyceraldehyde-3-phosphate-lyase (EC 4.1.2.8, 4.2.1.20), encoded by 1598_.SBML_DOT__peg_._1740.
- L-Serine + indol → H2O + L-Tryptophan in the cytosol. L-serine hydro-lyase (adding indole; L-tryptophan-forming) (EC 4.2.1.122, 4.2.1.20), encoded by 1598_.SBML_DOT__peg_._1740.

Phosphonate and phosphinate metabolism
- CTP + Ciliatine ⇌ PPi + H+ + CMPciliatine in the cytosol. CTP:ethanolamine-phosphate cytidylyltransferase (EC 2.7.7.14), encoded by 1598_.SBML_DOT__peg_._1265.

Ascorbate and aldarate metabolism
- D-Mucic acid → H2O + 5-Dehydro-4-deoxy-D-glucarate in the cytosol. galactarate hydro-lyase (5-dehydro-4-deoxy-D-glucarate-forming) (EC 4.2.1.42), encoded by 1598_.SBML_DOT__peg_._1133.
- Phosphate + H+ + GDP-L-galactose ⇌ GDP + L-Galactose 1-phosphate in the cytosol. rxn07493 (EC 2.7.7.-, 2.7.7.69), encoded by 1598_.SBML_DOT__peg_._810.

Taurine and hypotaurine metabolism
- ATP + Acetate ⇌ ADP + Acetylphosphate in the cytosol. ATP:acetate phosphotransferase (EC 2.7.2.1, 2.7.2.15), encoded by 1598_.SBML_DOT__peg_._1772 or 1598_.SBML_DOT__peg_._594.
- Phosphate + Acetyl-CoA ⇌ CoA + Acetylphosphate in the cytosol. acetyl-CoA:phosphate acetyltransferase (EC 2.3.1.8), encoded by 1598_.SBML_DOT__peg_._424.

pyruvate fermentation to opines
- H2O + NAD + beta-Alanopine ⇌ NADH + Pyruvate + H+ + beta-Alanine in the cytosol. N-(D-1-carboxyethyl)-beta-alanine:NAD+ oxidoreductase (beta-alanine-forming) (EC 1.5.1.26), encoded by 1598_.SBML_DOT__peg_._813.

L-proline biosynthesis II (from arginine)
- H2O + 2 H+ + Citrulline ⇌ CO2 + NH3 + Ornithine in the cytosol. L-Citrulline N5-carbamoyldihydrolase (EC 3.5.1.20), encoded by 1598_.SBML_DOT__peg_._773.

Steroid biosynthesis
- S-Adenosyl-L-methionine + Cycloartenol ⇌ S-Adenosyl-homocysteine + H+ + 24-Methylenecycloartanol in the cytosol. rxn07312 (EC 2.1.1.41), encoded by 1598_.SBML_DOT__peg_._812.
- S-Adenosyl-L-methionine + Zymosterol ⇌ S-Adenosyl-homocysteine + H+ + Fecosterol in the cytosol. S-Adenosyl-L-methionine:zymosterol C-methyltransferase (EC 2.1.1.41), encoded by 1598_.SBML_DOT__peg_._812.

fructan biosynthesis
- 2 Sucrose ⇌ D-Glucose + 1F-beta-D-Fructosylsucrose in the cytosol. sucrose:sucrose 1'-beta-D-fructosyltransferase (EC 2.4.1.99), encoded by 1598_.SBML_DOT__peg_._164 or 1598_.SBML_DOT__peg_._297.

glycerol degradation I
- Glycerol [cytosol] ⇌ Glycerol [extracellular]. glycerol transport in/out via diffusion reversible, encoded by 1598_.SBML_DOT__peg_._1791.

citrate lyase activation
- ATP + Dephospho-CoA ⇌ Adenine + 2'-(5''-triphosphoribosyl)-3'-dephospho-CoA in the cytosol. ATP:3'-dephospho-CoA 5-triphosphoribosyltransferase (EC 2.4.2.52, 2.7.8.25), encoded by 1598_.SBML_DOT__peg_._490.

Clavulanic acid biosynthesis
- L-Arginine + Glyceraldehyde3-phosphate ⇌ Phosphate + H+ + L-N2-(2-Carboxyethyl)arginine in the cytosol. rxn03762 (EC 2.5.1.66), encoded by 1598_.SBML_DOT__peg_._245 or 1598_.SBML_DOT__peg_._504.

Carbon fixation in photosynthetic organisms
- Sedoheptulose 1,7-bisphosphate ⇌ Glycerone-phosphate + D-Erythrose4-phosphate in the cytosol. Sedoheptulose 1,7-bisphosphate D-glyceraldehyde-3-phosphate-lyase (EC 4.1.2.-, 4.1.2.13), encoded by 1598_.SBML_DOT__peg_._251.
- Phosphate + D-fructose-6-phosphate → H2O + Acetylphosphate + D-Erythrose4-phosphate in the cytosol. D-fructose-6-phosphate D-erythrose-4-phosphate-lyase (adding phosphate; acetyl-phosphate-forming) (EC 4.1.2.22), encoded by 1598_.SBML_DOT__peg_._1725.

Aminobenzoate degradation
- H2O + Benzamide → NH3 + Benzoate in the cytosol. Acylamide aminohydrolase (EC 3.5.1.4), encoded by 1598_.SBML_DOT__peg_._363.
- H2O + Dihydrophloroglucinol ⇌ H+ + 3-Hydroxy-5-oxohexanoate in the cytosol. rxn07622 (EC 3.7.1.-), encoded by 1598_.SBML_DOT__peg_._1754.

acetyl-CoA fermentation to butanoate II
- NADP + 3-Hydroxybutanoyl-CoA ⇌ NADPH + 2 H+ + Acetoacetyl-CoA in the cytosol. (S)-3-Hydroxybutanoyl-CoA:NADP+ oxidoreductase (EC 1.1.1.157, 1.1.1.36), encoded by 1598_.SBML_DOT__peg_._110.

Synthesis and degradation of ketone bodies
- H2O + Acetyl-CoA + Acetoacetyl-CoA → CoA + H+ + HMG-CoA in the cytosol. acetyl-CoA:acetoacetyl-CoA C-acetyltransferase (thioester-hydrolysing, carboxymethyl-forming) (EC 2.3.3.10, 4.1.3.5), encoded by 1598_.SBML_DOT__peg_._714.

1,3-propanediol biosynthesis (engineered)
- D-Glucose [extracellular] + H+ [extracellular] ⇌ D-Glucose [cytosol] + H+ [cytosol]. D-glucose transport in via proton symport, encoded by 1598_.SBML_DOT__peg_._432.

Ether lipid metabolism
- CMP + 2 H+ + Plasmenylethanolamine ⇌ CDPethanolamine + 1-Alkenyl-2-acylglycerol in the cytosol. rxn07261 (EC 2.7.8.1), encoded by 1598_.SBML_DOT__peg_._625.
- CDPethanolamine + 1-Alkyl-2-acylglycerol ⇌ CMP + 2 H+ + 1-Alkyl-2-acylglycerophosphoethanolamine in the cytosol. CDPethanolamine:1-alkyl-2-acylglycerol ethanolaminephosphotransferase (EC 2.7.8.1), encoded by 1598_.SBML_DOT__peg_._625.

Lipoic acid metabolism
- ATP + Lipoate ⇌ PPi + Lipoyl-AMP in the cytosol. ATP:lipoate adenylyltransferase (EC 2.7.7.63), encoded by 1598_.SBML_DOT__peg_._1716.

Tyrosine metabolism
- S-Adenosyl-L-methionine + Tyramine ⇌ S-Adenosyl-homocysteine + H+ + N-Methyltyramine in the cytosol. S-Adenosyl-L-methionine:tyramine N-methyltransferase (EC 2.1.1.27), encoded by 1598_.SBML_DOT__peg_._1757.
- NAD + 3,4-Dihydroxyphenylethyleneglycol ⇌ NADH + H+ + 3,4-Dihydroxymandelaldehyde in the cytosol. 3,4-Dihydroxyphenylethyleneglycol:NAD+ oxidoreductase (EC 1.1.1.1), encoded by 1598_.SBML_DOT__peg_._1528 or 1598_.SBML_DOT__peg_._1567 or 1598_.SBML_DOT__peg_._1625 or 1598_.SBML_DOT__peg_._336.

succinoglycan biosynthesis
- UDP-galactose + Undecaprenylphosphate ⇌ UMP + alpha-D-Galactosyl-diphosphoundecaprenol in the cytosol. UDP galactose:undecaprenyl-phosphate galactose phosphotransferase (EC 2.7.8.6), encoded by 1598_.SBML_DOT__peg_._1404.

DDT degradation
- H2O + 6-Oxo-2-hydroxy-7-(4'-chlorophenyl)-3,8,8-trichloroocta-2E,4E,7E- trienoate ⇌ H+ + 2-(4'-Chlorophenyl)-3,3-dichloropropenoate + 2-Hydroxy-3-chloropenta-2,4-dienoate in the cytosol. rxn06905 (EC 3.7.1.-), encoded by 1598_.SBML_DOT__peg_._1754.

Chloroalkane and chloroalkene degradation
- NAD + trans-3-Chloro-2-propene-1-ol ⇌ NADH + H+ + 3-Chloroallyl aldehyde in the cytosol. trans-3-Chloro-2-propene-1-ol:NAD+ oxidoreductase (EC 1.1.1.1), encoded by 1598_.SBML_DOT__peg_._1528 or 1598_.SBML_DOT__peg_._1567 or 1598_.SBML_DOT__peg_._1625 or 1598_.SBML_DOT__peg_._336.
- NAD + cis-3-Chloro-2-propene-1-ol ⇌ NADH + H+ + cis-3-Chloroallyl aldehyde in the cytosol. cis-3-Chloro-2-propene-1-ol:NAD+ oxidoreductase (EC 1.1.1.1), encoded by 1598_.SBML_DOT__peg_._1528 or 1598_.SBML_DOT__peg_._1567 or 1598_.SBML_DOT__peg_._1625 or 1598_.SBML_DOT__peg_._336.

Flavone and flavonol biosynthesis
- S-Adenosyl-L-methionine + Apigenin ⇌ S-Adenosyl-homocysteine + H+ + Acacetin in the cytosol. S-Adenosyl-L-methionine:5,7,4'-trihydroxyflavone 4'-O-methyltransferase (EC 2.1.1.75), encoded by 1598_.SBML_DOT__peg_._137.

rubber biosynthesis
- Isopentenyldiphosphate + Farnesyldiphosphate → PPi + H+ + trans,trans,cis-Geranylgeranyl diphosphate in the cytosol. Farnesyl diphosphate:Isopentenyl diphosphate farnesyl cistransferase (EC 2.5.1.-), encoded by 1598_.SBML_DOT__peg_._728.

beta-Alanine metabolism
- beta-Alanyl-CoA ⇌ NH3 + Acrylyl-CoA in the cytosol. beta-alanyl-CoA ammonia-lyase (acryloyl-CoA-forming) (EC 4.3.1.6), encoded by 1598_.SBML_DOT__peg_._775.

Nitrogen metabolism
- H2O + NADP + Nitrite ⇌ NADPH + H+ + Nitrate in the cytosol. nitrite:NADP+ oxidoreductase (EC 1.7.1.2, 1.7.1.3), encoded by 1598_.SBML_DOT__peg_._72.

sophoraflavanone G biosynthesis
- DMAPP + Leachianone G ⇌ PPi + H+ + Sophoraflavanone G in the cytosol. dimethylallyl-diphosphate:leachianone-G 2''-dimethylallyltransferase (EC 2.5.1.71), encoded by 1598_.SBML_DOT__peg_._1233.

heterolactic fermentation
- NAD + 6-Phospho-D-gluconate ⇌ NADH + CO2 + D-Ribulose5-phosphate in the cytosol. rxn11040 (EC 1.1.1.343, 1.1.1.44), encoded by 1598_.SBML_DOT__peg_._1805.

ATP biosynthesis
- ADP [cytosol] + Phosphate [cytosol] + 4 H+ [extracellular] ⇌ H2O [cytosol] + ATP [cytosol] + 3 H+ [cytosol]. F(1)-ATPase (EC 3.6.3.14, 7.1.2.2), encoded by 1598_.SBML_DOT__peg_._498 and 1598_.SBML_DOT__peg_._499 and 1598_.SBML_DOT__peg_._500 and 1598_.SBML_DOT__peg_._501.

adenosylcobalamin biosynthesis II (aerobic)
- S-Adenosyl-L-methionine + UroporphyrinogenIII ⇌ S-Adenosyl-homocysteine + H+ + Precorrin 1 in the cytosol. S-adenosyl-L-methionine:uroporphyrinogen-III C-methyltransferase (EC 2.1.1.107), encoded by 1598_.SBML_DOT__peg_._1751.
- S-Adenosyl-L-methionine + Precorrin 1 ⇌ S-Adenosyl-homocysteine + Precorrin 2 in the cytosol. S-adenosyl-L-methionine:precorrin-1 C-methyltransferase (EC 2.1.1.107), encoded by 1598_.SBML_DOT__peg_._1751.

D-Alanine metabolism
- L-Alanine ⇌ D-Alanine in the cytosol. alanine racemase (EC 5.1.1.1), encoded by 1598_.SBML_DOT__peg_._268 or 1598_.SBML_DOT__peg_._295.
- ATP + 2 D-Alanine → ADP + Phosphate + H+ + Ala-Ala in the cytosol. D-AlanineD-Alanine ligase (ADP-forming) (EC 6.3.2.4), no gene assigned.

Dioxin degradation
- H2O + 2-Hydroxy-6-oxo-(2'-aminophenyl)-hexa-2,4-dienoate ⇌ H+ + Anthranilate + Oxopent-4-enoate in the cytosol. 2-Hydroxy-6-oxo-(2'-aminophenyl)-hexa-2,4-dienoate benzoylhydrolase (EC 3.7.1.-, 3.7.1.13), encoded by 1598_.SBML_DOT__peg_._1754.

Citrate cycle (TCA cycle)
- L-Malate ⇌ H2O + Fumarate in the cytosol. (S)-malate hydro-lyase (fumarate-forming) (EC 4.2.1.2), encoded by 1598_.SBML_DOT__peg_._1563.

Lipopolysaccharide biosynthesis
- CTP + KDO → PPi + H+ + CMP-KDO in the cytosol. CTP:3-deoxy-D-manno-octulosonate cytidylyltransferase (EC 2.7.7.38), encoded by 1598_.SBML_DOT__peg_._729.

superpathway of methylglyoxal degradation
- D-Lactate + Ubiquinone-8 → Pyruvate + Ubiquinol-8 in the cytosol. D-lactate dehydrogenase (EC 1.1.-.-, 1.1.2.4, 1.1.5.-), encoded by 1598_.SBML_DOT__peg_._1670 or 1598_.SBML_DOT__peg_._1731 or 1598_.SBML_DOT__peg_._45 or 1598_.SBML_DOT__peg_._721.

aerobic respiration I (cytochrome c)
- NADH + H+ + Ubiquinone-8 → NAD + Ubiquinol-8 in the cytosol. dihydronicotinamide adenine dinucleotide-coenzyme Q reductase (EC 1.6.5.2, 1.6.5.3, 1.6.5.9), encoded by 1598_.SBML_DOT__peg_._543.

dibenzothiophene desulfurization
- H2O + 2'-Hydroxybiphenyl-2-sulfinate ⇌ Sulfite + 2-Biphenylol in the cytosol. 2'-hydroxybiphenyl-2-sulfinate sulfohydrolase (EC 3.13.1.3), encoded by 1598_.SBML_DOT__peg_._87.

lactose degradation II
- H2O + 3-Ketolactose ⇌ beta-D-Glucose + 3-Keto-beta-D-galactose in the cytosol. 3-Ketolactose galactohydrolase (EC 3.2.1.23), encoded by 1598_.SBML_DOT__peg_._1166.

Toluene degradation
- NAD + (Hydroxymethylphenyl)succinyl-CoA ⇌ NADH + H+ + Benzoylsuccinyl-CoA in the cytosol. (3S)-3-Hydroxyacyl-CoA:NAD+ oxidoreductase (EC 1.1.1.35), encoded by 1598_.SBML_DOT__peg_._110.

Carotenoid biosynthesis
- Violaxanthin ⇌ Neoxanthin in the cytosol. violaxanthin-neoxanthin isomerase (epoxide-opening) (EC 5.3.99.9), encoded by 1598_.SBML_DOT__peg_._154 or 1598_.SBML_DOT__peg_._304.
- 9'-cis-Neoxanthin ⇌ 9-cis-Violaxanthin in the cytosol. violaxanthin-neoxanthin isomerase (epoxide-opening) (EC 5.3.99.9), encoded by 1598_.SBML_DOT__peg_._154 or 1598_.SBML_DOT__peg_._304.

Cyanoamino acid metabolism
- (Z)-Phenylacetaldehyde oxime ⇌ H2O + Benzyl cyanide in the cytosol. (Z)-phenylacetaldehyde-oxime hydro-lyase (EC 4.99.1.7), encoded by 1598_.SBML_DOT__peg_._268.

Metabolism of xenobiotics by cytochrome P450
- NADH + H+ + Chloral hydrate ⇌ H2O + NAD + Trichloroethanol in the cytosol. Trichloroethanol:NAD+ oxidoreductase (EC 1.1.1.1), encoded by 1598_.SBML_DOT__peg_._1528 or 1598_.SBML_DOT__peg_._1567 or 1598_.SBML_DOT__peg_._1625 or 1598_.SBML_DOT__peg_._336.

Glycosphingolipid biosynthesis - ganglio series
- CMP-N-acetylneuraminate + GM3 ⇌ CMP + H+ + GD3 in the cytosol. CMP-N-acetylneuraminate:alpha-N-acetylneuraminyl-2,3-beta-D-galactoside alpha-2,8-N-acetylneuraminyltransferase (EC 2.4.99.8), encoded by 1598_.SBML_DOT__peg_._1209.
- H2O + GM1 ⇌ Galactose + GM2 in the cytosol. D-Galactosyl-N-acetyl-D-galactosaminyl-(N-acetylneuraminyl)-D- galactosyl-D-glucosylceramide galactohydrolase (EC 3.2.1.23), encoded by 1598_.SBML_DOT__peg_._1166.

L-methionine salvage from L-homocysteine
- Homocysteine + S-Methyl-L-methionine ⇌ 2 L-Methionine + H+ in the cytosol. S-methylmethionine homocysteine transmethylase (EC 2.1.1.10), encoded by 1598_.SBML_DOT__peg_._1121.

Zeatin biosynthesis
- ATP + DMAPP ⇌ PPi + H+ + Isopentenyl-ATP in the cytosol. 2-Isopentenyl-diphosphate:ATP delta2-isopentenyltransferase (EC 2.5.1.-, 2.5.1.112), encoded by 1598_.SBML_DOT__peg_._1305.
- ADP + DMAPP ⇌ PPi + H+ + Isopentenyl-ADP in the cytosol. 2-Isopentenyl-diphosphate:ADP delta2-isopentenyltransferase (EC 2.5.1.-, 2.5.1.112), encoded by 1598_.SBML_DOT__peg_._1305.

L-lysine biosynthesis V
- NADPH + H+ + N2-Acetyl-L-aminoadipyl-delta-phosphate → NADP + Phosphate + N2-Acetyl-L-aminoadipate semialdehyde in the cytosol. rxn04658 (EC 1.2.1.-), encoded by 1598_.SBML_DOT__peg_._655.

Drug metabolism - other enzymes
- PRPP + 5-FU ⇌ PPi + 5-Fluorouridine monophosphate in the cytosol. 5-fluorouridine monophosphate:diphosphate phospho-alpha-D-ribosyl-transferase (EC 2.4.2.10), encoded by 1598_.SBML_DOT__peg_._149.
- H2O + H+ + 5'-Deoxy-5-fluorocytidine ⇌ NH3 + Doxifluridine in the cytosol. 5'-deoxy-5-fluorocytidine aminohydrolase (EC 3.5.4.5), encoded by 1598_.SBML_DOT__peg_._1212.

Styrene degradation
- H2O + Acrylamide → NH3 + Acrylate in the cytosol. AMID5 (EC 3.5.1.4), encoded by 1598_.SBML_DOT__peg_._363.

C5-Branched dibasic acid metabolism
- CO2 + 2-Oxobutyrate ⇌ H+ + Methyloxaloacetate in the cytosol. methyloxaloacetate carboxy-lyase (2-oxobutanoate-forming) (EC 4.1.1.3), encoded by 1598_.SBML_DOT__peg_._963.

sedoheptulose bisphosphate bypass
- ATP + Sedoheptulose7-phosphate ⇌ ADP + H+ + Sedoheptulose 1,7-bisphosphate in the cytosol. ATP:Sedoheptulose 7-phosphate 1-phosphotransferase (EC 2.7.1.11), encoded by 1598_.SBML_DOT__peg_._1318 or 1598_.SBML_DOT__peg_._1530.

pentose phosphate pathway (oxidative branch) I
- NADP + D-glucose-6-phosphate ⇌ NADPH + H+ + 6-phospho-D-glucono-1-5-lactone in the cytosol. D-glucose-6-phosphate:NADP+ 1-oxidoreductase (EC 1.1.1.363, 1.1.1.49), encoded by 1598_.SBML_DOT__peg_._1804.

2'-deoxymugineic acid phytosiderophore biosynthesis
- 3 S-Adenosyl-L-methionine ⇌ 4 H+ + 3 5-Methylthioadenosine + Nicotianamine in the cytosol. S-adenosyl-L-methionine:S-adenosyl-L-methionine 3-amino-3-carboxypropyltransferase (EC 2.5.1.43), encoded by 1598_.SBML_DOT__peg_._1831.

superpathway of pentose and pentitol degradation
- D-Arabinonate ⇌ H2O + 2-Dehydro-3-deoxy-D-xylonate in the cytosol. D-Arabinonate hydro-lyase (EC 4.2.1.5), encoded by 1598_.SBML_DOT__peg_._1592.

L-isoleucine degradation I
- NAD + CoA + 3MOP → NADH + CO2 + 2-Methylbutyryl-CoA in the cytosol. (S)-3-methyl-2-oxopentanoate:NAD+ 2-oxidoreductase (CoA-methylbutanoylating) (EC 1.2.1.-, 1.2.1.25), no gene assigned.

poly(ribitol phosphate) wall teichoic acid biosynthesis I (B. subtilis)
- UDP-N-acetyl-D-mannosamine + Undecaprenyl diphospho N-acetyl-glucosamine → UDP + N-Acetyl-beta-D-mannosaminyl-1,4-N-acetyl-D- glucosaminyldiphosphoundecaprenol in the cytosol. UDP-N-acetyl-D-mannosamine:N-acetyl-beta-D-glucosaminyldiphosphoundecaprenol beta-1,4-N-acetylmannosaminyltransferase (EC 2.4.1.187), no gene assigned.

enterobacterial common antigen biosynthesis
- UDP-N-acetylglucosamine + Undecaprenylphosphate → UMP + Undecaprenyl diphospho N-acetyl-glucosamine in the cytosol. UDP-N-acetyl-D-glucosamine:undecaprenyl-phosphate N-acetyl-D-glucosamine phosphotransferase (EC 2.7.8.33), no gene assigned.